Transport, extracellular in Mycobacterium tuberculosis H37Rv
Subsystem of Published model iNJ661m, a genome-scale metabolic model of Mycobacterium tuberculosis H37Rv. It holds 25 reactions and 7 genes.
The model file names no subsystems; reactions are grouped by the subsystem or pathway that their identifiers have in BiGG, VMH, KEGG or MetaCyc, so a group may be only a fragment of its pathway.

1. L alanine reversible transport via proton symport
   L-Alanine [extracellular] + H [extracellular] ⇌ L-Alanine [cytoplasm] + H [cytoplasm]

2. L arginine transport via diffusion
   L-Arginine [extracellular] ⇌ L-Arginine [cytoplasm]
   Genes: rocE

3. Ca ATPase
   ATP [cytoplasm] + 2 Calcium [cytoplasm] + H2O [cytoplasm] → ADP [cytoplasm] + 2 Calcium [extracellular] + H [extracellular] + Phosphate [cytoplasm]
   Genes: ctpI

4. CO2 transporter via diffusion
   CO2 [extracellular] ⇌ CO2 [cytoplasm]

5. CO transporter via diffusion
   Carbon-monoxide [cytoplasm] ⇌ Carbon-monoxide [extracellular]

6. cytidine transport in via proton symport reversible
   Cytidine [extracellular] + H [extracellular] ⇌ Cytidine [cytoplasm] + H [cytoplasm]

7. D serine transport via proton symport
   H [extracellular] + D-Serine [extracellular] ⇌ H [cytoplasm] + D-Serine [cytoplasm]
   Genes: cycA

8. ethanolamine transport via diffusion extracellular
   Ethanolamine [extracellular] ⇌ Ethanolamine [cytoplasm]

9. Glycoaldehydye reversible transport
   Glycolaldehyde [extracellular] ⇌ Glycolaldehyde [cytoplasm]

10. glycerol transport via channel
   Glycerol [cytoplasm] ⇌ Glycerol [extracellular]

11. glycine reversible transport via proton symport
   Glycine [extracellular] + H [extracellular] ⇌ Glycine [cytoplasm] + H [cytoplasm]
   Genes: cycA

12. glutathione transport
   Reduced-glutathione [extracellular] → Reduced-glutathione [cytoplasm]

13. H2O transport via diffusion
   H2O [extracellular] ⇌ H2O [cytoplasm]

14. L lysine transport via diffusion
   L-Lysine [extracellular] ⇌ L-Lysine [cytoplasm]
   Genes: rocE

15. L lactate reversible transport via proton symport
   H [extracellular] + L-Lactate [extracellular] ⇌ H [cytoplasm] + L-Lactate [cytoplasm]
   Genes: nanT

16. Methanol diffusion
   Methanol [extracellular] ⇌ Methanol [cytoplasm]

17. sodium proton antiporter HNA is 11
   H [extracellular] + Sodium [cytoplasm] ⇌ H [cytoplasm] + Sodium [extracellular]
   Genes: yjcE

18. ammonia reversible transport
   Ammonium [extracellular] ⇌ Ammonium [cytoplasm]
   Genes: amt

19. NO transport diffusion
   Nitric-oxide [extracellular] ⇌ Nitric-oxide [cytoplasm]

20. o2 transport diffusion
   O2 [extracellular] ⇌ O2 [cytoplasm]

21. ornithine transport via diffusion extracellular to periplasm
   Ornithine [extracellular] ⇌ Ornithine [cytoplasm]
   Genes: rocE

22. Propionate transport diffusion
   Propionate-n-C30 [extracellular] ⇌ Propionate-n-C30 [cytoplasm]

23. L proline reversible transport via proton symport
   H [extracellular] + L-Proline [extracellular] ⇌ H [cytoplasm] + L-Proline [cytoplasm]

24. pyruvate reversible transport via proton symport
   H [extracellular] + Pyruvate [extracellular] ⇌ H [cytoplasm] + Pyruvate [cytoplasm]
   Genes: nanT

25. succinate transport via proton symport
   H [extracellular] + Succinate [extracellular] ⇌ H [cytoplasm] + Succinate [cytoplasm]
   Genes: dctA